Other Amino Acid Metabolism in an organism or community that the file does not name
Subsystem of SRR9275274.asm1 (Gibbons-Lab/2021_microbiome_course_data), a genome-scale metabolic model of an organism or community that the file does not name. It holds 3 reactions and 2 genes.
The model file names no subsystems; reactions are grouped by the subsystem or pathway that their identifiers have in BiGG, VMH, KEGG or MetaCyc, so a group may be only a fragment of its pathway.

1. Amidase (AMID4), EC 3.5.1.4
   Acetamide + H2O -> Acetate + Ammonium  (cytosol)
   Genes: k141_37_49
   Rhea 45048, 45049; KEGG R00321; MetaNetX MNXR95815

2. Choline dehydrogenase (CHOLD), EC 1.1.1.1
   Choline + NAD+ -> Betaine aldehyde + H+ + NADH  (cytosol)
   Genes: k141_32_95
   Rhea 33051, 33052; KEGG R08557; MetaNetX MNXR96697

3. NH4OH dissociation (NH4OHDs)
   H+ + Ammonium hydroxide <-> H2O + Ammonium  (cytosol)
   MetaNetX MNXR101949

Genes: k141_37_49, k141_32_95